One subsystem of SRR9220484.asm1 (Gibbons-Lab/2021_microbiome_course_data), a genome-scale metabolic model of an organism or community that the file does not name: 57 reactions and 23 genes.
The model file names no subsystems; reactions are grouped by the subsystem or pathway that their identifiers have in BiGG, VMH, KEGG or MetaCyc, so a group may be only a fragment of its pathway.

reaction | equation | compartment | EC | gene rule | PMID
Acyl-CoA dehydrogenase (octadecanoyl-CoA) | FAD + Stearoyl-CoA (n-C18:0CoA) <-> FADH2 + Trans-Octadec-2-enoyl-CoA | cytosol | - | k141_35_97 or k141_70_5 | -
3-cis-2-trans-enoyl-CoA isomerase | Octadecenoyl-CoA (n-C18:1CoA) <-> Trans-Octadec-2-enoyl-CoA | cytosol | 5.3.3.8 | k141_35_100 or k141_3_7 or k141_3_8 or k141_88_80 | -
3-hydroxyacyl-CoA dehydratase (3-hydroxyoctadecanoyl-CoA) | (S)-3-Hydroxyoctadecanoyl-CoA <-> H2O + Trans-Octadec-2-enoyl-CoA | cytosol | 4.2.1.134, 4.2.1.17 | k141_104_88 or k141_35_100 or k141_3_7 or k141_3_8 or k141_88_80 | -
3-cis-2-trans-enoyl-CoA isomerase | Tetradecenoyl-CoA (n-C14:1CoA) <-> Trans-Tetradec-2-enoyl-CoA | cytosol | 5.3.3.8 | k141_35_100 or k141_3_7 or k141_3_8 or k141_88_80 | -
Acyl-CoA dehydrogenase (tetradecanoyl-CoA) | FAD + Tetradecanoyl-CoA (n-C14:0CoA) <-> FADH2 + Trans-Tetradec-2-enoyl-CoA | cytosol | 1.3.3.6, 1.3.8.7, 1.3.8.8, 1.3.8.9, 1.3.99.-, 1.3.99.3 | k141_35_97 or k141_70_5 | -
3-hydroxyacyl-CoA dehydratase (3-hydroxytetradecanoyl-CoA) | (S)-3-Hydroxytetradecanoyl-CoA <-> H2O + Trans-Tetradec-2-enoyl-CoA | cytosol | 4.2.1.17, 4.2.1.74 | k141_104_88 or k141_35_100 or k141_3_7 or k141_3_8 or k141_3_9 or k141_88_80 | -
3-cis-2-trans-enoyl-CoA isomerase | Hexadecenoyl-CoA (n-C16:1CoA) <-> Trans-Hexadec-2-enoyl-CoA | cytosol | 5.3.3.8 | k141_35_100 or k141_3_7 or k141_3_8 or k141_88_80 | -
Acyl-CoA dehydrogenase (hexadecanoyl-CoA) | FAD + Palmitoyl-CoA (n-C16:0CoA) <-> FADH2 + Trans-Hexadec-2-enoyl-CoA | cytosol | 1.3.3.6, 1.3.8.7, 1.3.8.8, 1.3.8.9, 1.3.99.-, 1.3.99.3 | k141_35_97 or k141_70_5 | -
3-hydroxyacyl-CoA dehydratase (3-hydroxyhexadecanoyl-CoA) | (S)-3-Hydroxyhexadecanoyl-CoA <-> H2O + Trans-Hexadec-2-enoyl-CoA | cytosol | 4.2.1.17, 4.2.1.74 | k141_104_88 or k141_35_100 or k141_3_7 or k141_3_8 or k141_88_80 | -
3-ketoacyl-CoA thiolase | 3-Oxododecanoyl-CoA + CoA -> Acetyl-CoA + Decanoyl-CoA (n-C10:0CoA) | cytosol | - | k141_104_89 or k141_128_174 or k141_88_79 | -
Acetyl-CoA C-acetyltransferase | 2 Acetyl-CoA <-> Acetoacetyl-CoA + CoA | cytosol | 2.3.1.9 | k141_104_89 or k141_128_174 or k141_30_185 or k141_3_11 or k141_88_79 | -
3-hydroxyacyl-CoA dehydrogenase (acetoacetyl-CoA) | Acetoacetyl-CoA + H+ + NADH <-> (S)-3-Hydroxybutanoyl-CoA + NAD+ | cytosol | 1.1.1.35 | k141_104_88 or k141_113_119 or k141_3_9 or k141_88_80 | -
3-hydroxyacyl-CoA dehydratase (3-hydroxybutanoyl-CoA) | (S)-3-Hydroxybutanoyl-CoA <-> Crotonoyl-CoA + H2O | cytosol | 4.2.1.150, 4.2.1.17, 4.2.1.55 | k141_104_88 or k141_35_100 or k141_3_7 or k141_3_8 or k141_88_80 | -
Acyl-CoA dehydrogenase (butanoyl-CoA) | Crotonoyl-CoA + FADH2 -> Butanoyl-CoA + FAD | cytosol | - | k141_47_17 or k141_47_21 | -
Acetyl-CoA C-acyltransferase (butanoyl-CoA) (r) | Acetyl-CoA + Butanoyl-CoA <-> 3-Oxohexanoyl-CoA + CoA | cytosol | 2.3.1.16, 2.3.1.9 | k141_104_89 or k141_128_174 or k141_30_185 or k141_88_79 | -
3-ketoacyl-CoA thiolase | 3-Oxohexanoyl-CoA + CoA -> Acetyl-CoA + Butanoyl-CoA | cytosol | - | k141_104_89 or k141_128_174 or k141_88_79 | -
Acetyl-CoA C-acyltransferase (hexanoyl-CoA) (r) | Acetyl-CoA + Hexanoyl-CoA (n-C6:0CoA) <-> 3-Oxooctanoyl-CoA + CoA | cytosol | 2.3.1.9 | k141_104_89 or k141_128_174 or k141_30_185 or k141_88_79 | -
3-ketoacyl-CoA thiolase | 3-Oxooctanoyl-CoA + CoA -> Acetyl-CoA + Hexanoyl-CoA (n-C6:0CoA) | cytosol | - | k141_104_89 or k141_128_174 or k141_88_79 | -
Acetyl-CoA C-acyltransferase (octanoyl-CoA) (r) | Acetyl-CoA + Octanoyl-CoA (n-C8:0CoA) <-> 3-Oxodecanoyl-CoA + CoA | cytosol | 2.3.1.16, 2.3.1.9 | k141_104_89 or k141_128_174 or k141_30_185 or k141_88_79 | -
3-ketoacyl-CoA thiolase | 3-Oxodecanoyl-CoA + CoA -> Acetyl-CoA + Octanoyl-CoA (n-C8:0CoA) | cytosol | - | k141_104_89 or k141_128_174 or k141_88_79 | -
Acetyl-CoA C-acyltransferase (decanoyl-CoA) (r) | Acetyl-CoA + Decanoyl-CoA (n-C10:0CoA) <-> 3-Oxododecanoyl-CoA + CoA | cytosol | 2.3.1.9 | k141_104_89 or k141_128_174 or k141_30_185 or k141_88_79 | -
3-hydroxyacyl-CoA dehydrogenase (3-oxododecanoyl-CoA) | 3-Oxododecanoyl-CoA + H+ + NADH <-> (S)-3-Hydroxydodecanoyl-CoA + NAD+ | cytosol | 1.1.1.211, 1.1.1.35 | k141_104_88 or k141_3_9 or k141_88_80 | -
3-hydroxyacyl-CoA dehydratase (3-hydroxydodecanoyl-CoA) | (S)-3-Hydroxydodecanoyl-CoA <-> Trans-Dodec-2-enoyl-CoA + H2O | cytosol | 4.2.1.17, 4.2.1.74 | k141_104_88 or k141_35_100 or k141_3_7 or k141_3_8 or k141_3_9 or k141_88_80 | -
Acyl-CoA dehydrogenase (dodecanoyl-CoA) | Dodecanoyl-CoA (n-C12:0CoA) + FAD <-> Trans-Dodec-2-enoyl-CoA + FADH2 | cytosol | 1.3.3.6, 1.3.8.7, 1.3.8.8, 1.3.99.-, 1.3.99.3 | k141_35_97 or k141_70_5 | -
3-hydroxyacyl-CoA dehydrogenase (3-oxododecanoyl-CoA) | (S)-3-Hydroxydodecanoyl-CoA + NAD+ -> 3-Oxododecanoyl-CoA + H+ + NADH | cytosol | 1.1.1.211, 1.1.1.35 | k141_104_88 or k141_88_80 | -
Acetyl-CoA C-acyltransferase (dodecanoyl-CoA) (r) | Acetyl-CoA + Dodecanoyl-CoA (n-C12:0CoA) <-> 3-Oxotetradecanoyl-CoA + CoA | cytosol | 2.3.1.16, 2.3.1.9 | k141_104_89 or k141_128_174 or k141_30_185 or k141_88_79 | -
3-ketoacyl-CoA thiolase | 3-Oxotetradecanoyl-CoA + CoA -> Acetyl-CoA + Dodecanoyl-CoA (n-C12:0CoA) | cytosol | - | k141_104_89 or k141_128_174 or k141_88_79 | -
Acetyl-CoA C-acyltransferase (tetradecanoyl-CoA) (r) | Acetyl-CoA + Tetradecanoyl-CoA (n-C14:0CoA) <-> 3-Oxohexadecanoyl-CoA + CoA | cytosol | 2.3.1.155, 2.3.1.16, 2.3.1.9 | k141_104_89 or k141_128_174 or k141_30_185 or k141_88_79 | -
3-ketoacyl-CoA thiolase | 3-Oxohexadecanoyl-CoA + CoA -> Acetyl-CoA + Tetradecanoyl-CoA (n-C14:0CoA) | cytosol | - | k141_104_89 or k141_128_174 or k141_88_79 | -
Acetyl-CoA acyltransferase (hexadecanoyl-CoA), (r) | 3-Oxooctadecanoyl-CoA + CoA <-> Acetyl-CoA + Palmitoyl-CoA (n-C16:0CoA) | cytosol | - | k141_104_89 or k141_128_174 or k141_30_185 or k141_88_79 | -
Acetyl-CoA carboxylase | Acetyl-CoA + ATP + Bicarbonate -> ADP + H+ + Malonyl CoA + Phosphate | cytosol | 6.4.1.2 | k141_104_64 or k141_114_45 or k141_7_16 or k141_7_17 or (k141_104_64 and k141_7_16) or (k141_114_45 and k141_7_16) or (k141_7_16 and k141_7_17) or (k141_104_64 and k141_114_45 and k141_7_16 and k141_7_17) | -
Malonyl-CoA-ACP transacylase | Acyl carrier protein + Malonyl CoA <-> CoA + Malonyl-[acyl-carrier protein] | cytosol | 2.3.1.-, 2.3.1.0, 2.3.1.39, 2.3.1.85, 2.3.1.86 | k141_137_42 or (k141_137_42 and k141_137_44) | -
Acetyl-CoA:oxalate CoA-transferase | Acetyl-CoA + Oxalate <-> Acetate + Oxalyl-CoA | cytosol | - | k141_104_105 | -
Acetyl-CoA C-acyltransferase (3-oxovaleryl-CoA) | Acetyl-CoA + Propanoyl-CoA <-> 3-Ocopentanoyl-CoA + CoA | cytosol | - | k141_128_174 or k141_30_185 or k141_88_79 | -
3-hydroxyacyl-CoA dehydrogenase (3-hydroxyacyl-CoA dehydrogenase (3-oxovaleryl-CoA)) | 3-Ocopentanoyl-CoA + H+ + NADH <-> 3-Hydroxypentoyl-CoA + NAD+ | cytosol | - | k141_3_9 or k141_88_80 | -
3-hydroxyacyl-CoA dehydratase (3-hydroxypentanoyl-CoA) | 3-Hydroxypentoyl-CoA <-> H2O + Pent-2-enoyl-CoA | cytosol | - | k141_35_100 or k141_3_7 or k141_3_8 or k141_88_80 | -
3-hydroxyacyl-CoA dehydrogenase (3-oxohexadecanoyl-CoA) | 3-Oxohexadecanoyl-CoA + H+ + NADH <-> (S)-3-Hydroxyhexadecanoyl-CoA + NAD+ | cytosol | 1.1.1.211, 1.1.1.35 | k141_104_88 or k141_3_9 or k141_88_80 | -
3-hydroxyacyl-CoA dehydrogenase (3-oxohexadecanoyl-CoA) | (S)-3-Hydroxyhexadecanoyl-CoA + NAD+ -> 3-Oxohexadecanoyl-CoA + H+ + NADH | cytosol | 1.1.1.211, 1.1.1.35 | k141_104_88 or k141_88_80 | -
3-hydroxyacyl-CoA dehydrogenase (3-oxotetradecanoyl-CoA) | 3-Oxotetradecanoyl-CoA + H+ + NADH <-> (S)-3-Hydroxytetradecanoyl-CoA + NAD+ | cytosol | 1.1.1.211, 1.1.1.35 | k141_104_88 or k141_3_9 or k141_88_80 | -
3-hydroxyacyl-CoA dehydrogenase (3-oxotetradecanoyl-CoA) | (S)-3-Hydroxytetradecanoyl-CoA + NAD+ -> 3-Oxotetradecanoyl-CoA + H+ + NADH | cytosol | 1.1.1.211, 1.1.1.35 | k141_104_88 or k141_88_80 | -
Acyl-CoA dehydrogenase (octanoyl-CoA) | FAD + Octanoyl-CoA (n-C8:0CoA) <-> FADH2 + Trans-Oct-2-enoyl-CoA | cytosol | 1.3.3.6, 1.3.8.7, 1.3.8.8, 1.3.99.-, 1.3.99.3 | k141_35_97 or k141_70_5 | -
3-hydroxyacyl-CoA dehydratase (3-hydroxyoctanoyl-CoA) | (S)-3-Hydroxyoctanoyl-CoA <-> H2O + Trans-Oct-2-enoyl-CoA | cytosol | 4.2.1.17, 4.2.1.74 | k141_104_88 or k141_35_100 or k141_3_7 or k141_3_8 or k141_3_9 or k141_88_80 | -
3-hydroxyacyl-CoA dehydrogenase (3-oxodecanoyl-CoA) | 3-Oxodecanoyl-CoA + H+ + NADH <-> (S)-3-Hydroxydecanoyl-CoA + NAD+ | cytosol | 1.1.1.211, 1.1.1.35 | k141_104_88 or k141_3_9 or k141_88_80 | -
3-hydroxyacyl-CoA dehydratase (3-hydroxydecanoyl-CoA) | (S)-3-Hydroxydecanoyl-CoA <-> Trans-Dec-2-enoyl-CoA + H2O | cytosol | 4.2.1.17, 4.2.1.74 | k141_104_88 or k141_35_100 or k141_3_7 or k141_3_8 or k141_3_9 or k141_88_80 | -
Acyl-CoA dehydrogenase (decanoyl-CoA) | Decanoyl-CoA (n-C10:0CoA) + FAD <-> Trans-Dec-2-enoyl-CoA + FADH2 | cytosol | 1.3.99.3 | k141_35_97 or k141_70_5 | -
3-hydroxyacyl-CoA dehydrogenase (3-oxodecanoyl-CoA) | (S)-3-Hydroxydecanoyl-CoA + NAD+ -> 3-Oxodecanoyl-CoA + H+ + NADH | cytosol | 1.1.1.211, 1.1.1.35 | k141_104_88 or k141_88_80 | -
Acyl-CoA dehydrogenase (hexanoyl-CoA) | FAD + Hexanoyl-CoA (n-C6:0CoA) <-> FADH2 + Trans-Hex-2-enoyl-CoA | cytosol | 1.3.99.3 | k141_35_97 or k141_70_5 | -
3-hydroxyacyl-CoA dehydratase (3-hydroxyhexanoyl-CoA) | (S)-3-Hydroxyhexanoyl-CoA <-> H2O + Trans-Hex-2-enoyl-CoA | cytosol | 4.2.1.17, 4.2.1.74 | k141_104_88 or k141_35_100 or k141_3_7 or k141_3_8 or k141_3_9 or k141_88_80 | -
3-hydroxyacyl-CoA dehydrogenase (3-oxooctanoyl-CoA) | 3-Oxooctanoyl-CoA + H+ + NADH <-> (S)-3-Hydroxyoctanoyl-CoA + NAD+ | cytosol | 1.1.1.211, 1.1.1.35 | k141_104_88 or k141_3_9 or k141_88_80 | -
3-hydroxyacyl-CoA dehydrogenase (3-oxooctanoyl-CoA) | (S)-3-Hydroxyoctanoyl-CoA + NAD+ -> 3-Oxooctanoyl-CoA + H+ + NADH | cytosol | 1.1.1.211, 1.1.1.35 | k141_104_88 or k141_88_80 | -
Acyl-CoA dehydrogenase (butanoyl-CoA) | Butanoyl-CoA + FAD -> Crotonoyl-CoA + FADH2 | cytosol | 1.3.3.6, 1.3.8.1, 1.3.8.7, 1.3.99.-, 1.3.99.3 | k141_35_97 or k141_70_5 | -
3-hydroxyacyl-CoA dehydrogenase (3-oxohexanoyl-CoA) | 3-Oxohexanoyl-CoA + H+ + NADH <-> (S)-3-Hydroxyhexanoyl-CoA + NAD+ | cytosol | 1.1.1.211, 1.1.1.35 | k141_104_88 or k141_3_9 or k141_88_80 | -
3-hydroxyacyl-CoA dehydrogenase (3-oxohexanoyl-CoA) | (S)-3-Hydroxyhexanoyl-CoA + NAD+ -> 3-Oxohexanoyl-CoA + H+ + NADH | cytosol | 1.1.1.211, 1.1.1.35 | k141_104_88 or k141_88_80 | -
3-hydroxyacyl-CoA dehydrogenase (acetoacetyl-CoA) | (S)-3-Hydroxybutanoyl-CoA + NAD+ -> Acetoacetyl-CoA + H+ + NADH | cytosol | 1.1.1.35 | k141_104_88 or k141_3_9 or k141_88_80 | -
3-ketoacyl-CoA thiolase | Acetoacetyl-CoA + CoA -> 2 Acetyl-CoA | cytosol | 2.3.1.9 | k141_104_89 or k141_128_174 or k141_88_79 | -
3-hydroxyacyl-CoA dehydrogenase (3-oxooctadecanoyl-CoA), peroxisomal | 3-Oxooctadecanoyl-CoA + H+ + NADH <-> (S)-3-Hydroxyoctadecanoyl-CoA + NAD+ | cytosol | 1.1.1.35 | k141_104_88 or k141_3_9 or k141_88_80 | -
3-hydroxyacyl-CoA dehydrogenase (3-oxooctadecanoyl-CoA) | (S)-3-Hydroxyoctadecanoyl-CoA + NAD+ -> 3-Oxooctadecanoyl-CoA + H+ + NADH | cytosol | 1.1.1.35 | k141_104_88 or k141_3_7 or k141_88_80 | -

Genes: k141_104_89, k141_128_174, k141_88_79, k141_30_185, k141_3_11, k141_104_64, k141_114_45, k141_7_16, k141_7_17, k141_35_97, k141_70_5, k141_47_17, k141_47_21, k141_104_105, k141_35_100, k141_3_7, k141_3_8, k141_88_80, k141_104_88, k141_3_9, k141_113_119, k141_137_42, k141_137_44

Subsystem: Membrane Lipid Metabolism